Fatty acid oxidation in Klebsiella pneumoniae subsp pneumoniae ST258 K28BO
Subsystem of AGORA2 Klebsiella pneumoniae subsp pneumoniae ST258 K28BO, a genome-scale metabolic model of Klebsiella pneumoniae subsp pneumoniae ST258 K28BO, version 2.01. It holds 20 reactions and 29 genes.
Reactions are grouped by the subsystem they have in other AGORA2 strains.

1. acetyl-CoA C-acyltransferase (butanoyl-CoA) (r) (ACACT2r), EC 2.3.1.16
   Acetyl-CoA + Butanoyl-CoA <=> 3-Oxohexanoyl-CoA + CoA  (cytoplasm)
   Genes: BN427_RS25315 or BN427_RS20700 or BN427_RS10465 or WP_004151639.1 or BN427_RS11755 or BN427_RS05350 or WP_004152058.1 or BN427_RS20700 or WP_004151578.1 or WP_002913358.1 or BN427_RS11755 or BN427_RS10465 or WP_002916052.1 or BN427_RS25315

2. acetyl-CoA C-acyltransferase (hexanoyl-CoA) (r) (ACACT3r), EC 2.3.1.16
   Acetyl-CoA + Hexanoyl-CoA (n-C6:0CoA) <=> 3-Oxooctanoyl-CoA + CoA  (cytoplasm)
   Genes: BN427_RS20700 or BN427_RS25315 or BN427_RS11755 or WP_004151639.1 or BN427_RS10465

3. acetyl-CoA C-acyltransferase (octanoyl-CoA) (r) (ACACT4r), EC 2.3.1.16
   Acetyl-CoA + Octanoyl-CoA (n-C8:0CoA) <=> 3-Oxodecanoyl-CoA + CoA  (cytoplasm)
   Genes: BN427_RS10465 or WP_004151639.1 or BN427_RS11755 or BN427_RS25315 or BN427_RS20700

4. acetyl-CoA C-acyltransferase (decanoyl-CoA) (r) (ACACT5r), EC 2.3.1.16
   Acetyl-CoA + Decanoyl-CoA (n-C10:0CoA) <=> 3-Oxododecanoyl-CoA + CoA  (cytoplasm)
   Genes: BN427_RS11755 or BN427_RS10465 or WP_004151639.1 or BN427_RS20700 or BN427_RS25315

5. acetyl-CoA C-acyltransferase (dodecanoyl-CoA) (r) (ACACT6r), EC 2.3.1.16
   Acetyl-CoA + Dodecanoyl-CoA (n-C12:0CoA) <=> 3-Oxotetradecanoyl-CoA + CoA  (cytoplasm)
   Genes: BN427_RS11755 or WP_004151639.1 or BN427_RS10465 or BN427_RS20700 or BN427_RS25315

6. acetyl-CoA C-acyltransferase (tetradecanoyl-CoA) (r) (ACACT7r), EC 2.3.1.16
   Acetyl-CoA + Tetradecanoyl-CoA (n-C14:0CoA) <=> 3-oxopalmitoyl-CoA(4-) + CoA  (cytoplasm)
   Genes: BN427_RS11755 or WP_004151639.1 or BN427_RS10465 or BN427_RS20700 or BN427_RS25315

7. O-Acylcarnitine acylhydrolase (ACAH)
   H2O + O-Acylcarnitine <=> R total + L-Carnitine + H+  (cytoplasm)
   Genes: WP_002886900.1 or WP_002895166.1 or BN427_RS17330

8. Acylcoa Hydrolase, Cis, Cis-11, 14-Eicosadienoyl Coenzyme A (CE4843HYDc)
   cis,cis-11,14-eicosadienoyl-CoA + H2O => CoA + Cis,Cis-11,14-Eicosadienoic Acid + H+  (cytoplasm)
   Genes: WP_004151123.1 or BN427_RS12395

9. (13Z,16Z)-Docosadi-13,16-enoyl-CoA hydrolase (DCOAH)
   (13Z,16Z)-Docosadi-13,16-enoyl-CoA + H2O <=> CoA + 13,16-Docosadienoic acid + 2 H+  (cytoplasm)
   Genes: WP_004151123.1 or BN427_RS12395

10. fatty-acyl-ACP hydrolase (FA80ACPHi), EC 3.1.2.21
   H2O + Octanoyl-ACP (n-C8:0ACP) => acyl carrier protein + H+ + octanoate (n-C8:0)  (cytoplasm)
   Genes: BN427_RS12395 or WP_004151123.1

11. Acetyl Coenzyme A Acp Transacylase (ACOATA), EC 2.3.1.38
   acyl carrier protein + Acetyl-CoA <=> Acetyl-ACP + CoA  (cytoplasm)
   Genes: BN427_RS04435 and BN427_RS04455

12. fatty-acyl-ACP hydrolase (FAACPH)
   Decanoyl-ACP (n-C10:0ACP) + H2O <=> acyl carrier protein + caprate + H+  (cytoplasm)
   Genes: WP_004151123.1 or BN427_RS12395

13. Malonyl Coenzyme A-Acp Transacylase (MCOATA), EC 2.3.1.85
   acyl carrier protein + Malonyl-CoA <=> CoA + Malonyl-[acyl-carrier protein]  (cytoplasm)
   Genes: WP_002899289.1 or BN427_RS04450 or BN427_RS06765

14. (3S)-3-Hydroxyacyl-CoA:NAD+ oxidoreductase (HACLCOAOR)
   (S)-3-Hydroxyacyl-CoA + NAD+ <=> 3-Oxoacyl-CoA + H+ + NADH  (cytoplasm)
   Genes: BN427_RS11760 or BN427_RS10460 or WP_071526697.1 or BN427_RS03720

15. (S)-3-Hydroxybutanoyl-CoA:NADP+ oxidoreductase (HBCOAOR)
   3-Hydroxybutanoyl-CoA + NADP+ <=> Acetoacetyl-CoA + 2 H+ + NADPH  (cytoplasm)
   Genes: BN427_RS03720 or WP_004151181.1

16. Palmitoyl Coenzyme A Hydrolase (HMR_0366), EC 3.1.2.2
   clupanodonyl CoA + H2O => clupanodonic acid + CoA + H+  (cytoplasm)
   Genes: BN427_RS12395 or WP_004151123.1

17. Palmitoyl Coenzyme A Hydrolase (HMR_0382), EC 3.1.2.2
   11Z,14Z,17Z-Eicosatrienoyl Coenzyme A + H2O => 11,14,17-Eicosatrienoic acid + CoA + H+  (cytoplasm)
   Genes: BN427_RS12395 or WP_004151123.1

18. Palmitoyl Coenzyme A Hydrolase (HMR_0414), EC 3.1.2.2
   adrenyl coenzyme A + H2O => adrenic acid + CoA + H+  (cytoplasm)
   Genes: BN427_RS12395 or WP_004151123.1

19. (9S,10S)-10-hydroxy-9-(phosphonooxy)octadecanoate phosphohydrolase (HPODPH)
   H2O + (9S,10S)-10-Hydroxy-9-(phosphonooxy)octadecanoate <=> (9S,10S)-9,10-Dihydroxyoctadecanoate + H+ + phosphate  (cytoplasm)
   Genes: WP_004151656.1

20. Palmitoyl-CoA:retinol O-acyltransferase (PCOAAT)
   O2 + Palmitoyl-CoA (n-C16:0CoA) + All-trans-Retinol => Retinyl Palmitate + CoA + H2O  (cytoplasm)
   Genes: WP_002913722.1 or BN427_RS11935 or WP_002913196.1